Path2Models BMID000000141132: Fructose and mannose metabolism
Organism: Acidithiobacillus ferrivorans SS3
14 reactions and 21 genes.
The model assigns no subsystems; reactions are grouped by the KEGG pathway of their KEGG reaction, so a group may be only a fragment of its pathway. Arrows are two-way because the pipeline did not curate directions.

1. D-fructose-1,6-bisphosphate D-glyceraldehyde-3-phosphate-lyase (glycerone-phosphate-forming) (MNXR2184_i), EC 4.1.2.13
   D-fructofuranose 1,6-bisphosphate(4-) <=> D-glyceraldehyde 3-phosphate + glycerone phosphate  (intracellular)
   Genes: Acife_0184 or Acife_0795 or Acife_2018 or Acife_3131 or MetaCyc_GH39_187_MONOMER
   KEGG R01068, R01070

2. D-glyceraldehyde-3-phosphate aldose-ketose-isomerase (MNXR5115_i), EC 5.3.1.1
   glycerone phosphate <=> D-glyceraldehyde 3-phosphate  (intracellular)
   Genes: Acife_2556 or MetaCyc_GH39_2596_MONOMER
   KEGG R01015

3. D-Fructose 1-phosphate D-glyceraldehyde-3-phosphate-lyase (MNXR2185_i), EC 4.1.2.13
   D-glyceraldehyde + glycerone phosphate <=> D-fructofuranose 1-phosphate(2-)  (intracellular)
   Genes: Acife_0184 or Acife_0795 or Acife_2018 or Acife_3131
   KEGG R02568

4. ATP:D-fructose-1-phosphate 6-phosphotransferase (MNXR2301_i), EC 2.7.1.56
   H(+) + D-fructofuranose 1,6-bisphosphate(4-) + ADP <=> ATP + D-fructofuranose 1-phosphate(2-)  (intracellular)
   Genes: MetaCyc_GH39_2045_MONOMER
   KEGG R02071

5. L-Fuculose-1-phosphate lactaldehyde-lyase (MNXR2194_i), EC 4.1.2.17
   (S)-lactaldehyde + glycerone phosphate <=> L-fuculose 1-phosphate(2-)  (intracellular)
   Genes: Acife_2585
   KEGG R02262

6. ATP:D-fructose-6-phosphate 1-phosphotransferase (MNXR39694_i), EC 2.7.1.11
   H(+) + D-fructofuranose 1,6-bisphosphate(4-) + ADP <=> ATP + beta-D-fructofuranose 6-phosphate(2-)  (intracellular)
   Genes: Acife_2015 or Acife_0189 or Acife_2855 or MetaCyc_GH39_2045_MONOMER
   KEGG R00756, R04779

7. D-Fructose-1,6-bisphosphate 1-phosphohydrolase (MNXR39683_i), EC 3.1.3.11
   H2O + D-fructofuranose 1,6-bisphosphate(4-) <=> beta-D-fructofuranose 6-phosphate(2-) + phosphate  (intracellular)
   Genes: Acife_0189 or Acife_2855 or Acife_2015 or MetaCyc_GH39_192_MONOMER or MetaCyc_GH39_2906_MONOMER
   KEGG R00762, R04780

8. ATP:D-fructose 6-phosphotransferase (MNXR35952_i), EC 2.7.1.1, 2.7.1.4
   H(+) + ADP + beta-D-fructofuranose 6-phosphate(2-) <=> beta-D-fructofuranose + ATP  (intracellular)
   Genes: Acife_1676
   KEGG R00760, R00867

9. D-mannose-6-phosphate aldose-ketose-isomerase (MNXR35641_i), EC 5.3.1.8
   beta-D-fructofuranose 6-phosphate(2-) <=> D-mannopyranose 6-phosphate(2-)  (intracellular)
   Genes: Acife_1155 or MetaCyc_GH39_1166_MONOMER
   KEGG R00772, R01819

10. D-mannose 6-phosphate 1,6-phosphomutase (MNXR4351_i), EC 5.4.2.8
   alpha-D-mannose 1-phosphate(2-) <=> D-mannopyranose 6-phosphate(2-)  (intracellular)
   Genes: Acife_1814 or MetaCyc_GH39_1843_MONOMER
   KEGG R01818

11. diphosphate:D-fructose-6-phosphate 1-phosphotransferase (MNXR39690_i), EC 2.7.1.90
   H(+) + D-fructofuranose 1,6-bisphosphate(4-) + phosphate <=> diphosphate(3-) + beta-D-fructofuranose 6-phosphate(2-)  (intracellular)
   Genes: Acife_0189 or Acife_2015 or Acife_2855
   KEGG R00764, R02073

12. GTP:alpha-D-mannose-1-phosphate guanylyltransferase (MNXR3412_i), EC 2.7.7.13
   H(+) + GTP + alpha-D-mannose 1-phosphate(2-) <=> diphosphate(3-) + GDP-alpha-D-mannose  (intracellular)
   Genes: Acife_1155 or MetaCyc_GH39_1166_MONOMER
   KEGG R00885

13. GDP-mannose 4,6-hydro-lyase (GDP-4-dehydro-6-deoxy-D-mannose-forming) (MNXR2783_i), EC 4.2.1.47
   H2O + GDP-4-dehydro-6-deoxy-alpha-D-mannose(2-) <=> GDP-alpha-D-mannose  (intracellular)
   Genes: Acife_1158 or MetaCyc_GH39_1169_MONOMER
   KEGG R00888

14. GDP:D-mannose-1-phosphate guanylyltransferase (MNXR55693_i), EC 2.7.7.22
   H(+) + GDP-alpha-D-mannose + phosphate <=> H(+) + GDP(2-) + alpha-D-mannose 1-phosphate(2-)  (intracellular)
   Genes: Acife_1155 or MetaCyc_GH39_1166_MONOMER
   KEGG R00883